TRANSPORT, EXTRACELLULAR in an organism or community that the file does not name (part 6 of 6)
Subsystem of reduced_model_ZeLa_P6_Bio144 (LewisLabUCSD/iCHO3K), a genome-scale metabolic model of an organism or community that the file does not name. It holds 888 reactions and 188 genes.

748. Amino Acid-Polyamine-Organocation (APC) TCDB:2.A.3.8.1
   l-proline [cytosol] + l-phenylalanine [extracellular space] <=> l-phenylalanine [cytosol] + l-proline [extracellular space]
   Genes: Slc7a5

749. Y+LAT2 Utilized transport
   l-phenylalanine [cytosol] + sodium [extracellular space] + l-serine [extracellular space] => l-serine [cytosol] + sodium [cytosol] + l-phenylalanine [extracellular space]
   Genes: Slc7a6 and Slc3a2

750. L-phenylalanine transport in via sodium symport
   sodium [extracellular space] + l-phenylalanine [extracellular space] => l-phenylalanine [cytosol] + sodium [cytosol]
   Genes: Slc38a2

751. Y+LAT2 Utilized transport
   l-phenylalanine [cytosol] + sodium [extracellular space] + l-tryptophan [extracellular space] => l-tryptophan [cytosol] + sodium [cytosol] + l-phenylalanine [extracellular space]
   Genes: Slc7a6 and Slc3a2

752. Y+LAT2 Utilized transport
   l-serine [cytosol] + sodium [extracellular space] + l-phenylalanine [extracellular space] => l-phenylalanine [cytosol] + sodium [cytosol] + l-serine [extracellular space]
   Genes: Slc7a6 and Slc3a2

753. Y+LAT2 Utilized transport
   l-phenylalanine [cytosol] + sodium [extracellular space] + l-tyrosine [extracellular space] => l-tyrosine [cytosol] + sodium [cytosol] + l-phenylalanine [extracellular space]
   Genes: Slc7a6 and Slc3a2

754. Y+LAT2 Utilized transport
   l-tryptophan [cytosol] + sodium [extracellular space] + l-phenylalanine [extracellular space] => l-phenylalanine [cytosol] + sodium [cytosol] + l-tryptophan [extracellular space]
   Genes: Slc7a6 and Slc3a2

755. Y+LAT2 Utilized transport
   l-phenylalanine [cytosol] + sodium [extracellular space] + l-proline [extracellular space] => l-proline [cytosol] + sodium [cytosol] + l-phenylalanine [extracellular space]
   Genes: Slc7a6 and Slc3a2

756. Y+LAT2 Utilized transport
   l-tyrosine [cytosol] + sodium [extracellular space] + l-phenylalanine [extracellular space] => l-phenylalanine [cytosol] + sodium [cytosol] + l-tyrosine [extracellular space]
   Genes: Slc7a6 and Slc3a2

757. Y+LAT2 Utilized transport
   l-phenylalanine [cytosol] + sodium [extracellular space] + l-valine [extracellular space] => l-valine [cytosol] + sodium [cytosol] + l-phenylalanine [extracellular space]
   Genes: Slc7a6 and Slc3a2

758. Y+LAT2 Utilized transport
   l-proline [cytosol] + sodium [extracellular space] + l-phenylalanine [extracellular space] => l-phenylalanine [cytosol] + sodium [cytosol] + l-proline [extracellular space]
   Genes: Slc7a6 and Slc3a2

759. Y+LAT2 Utilized transport
   l-phenylalanine [cytosol] + sodium [extracellular space] + l-threonine [extracellular space] => l-threonine [cytosol] + sodium [cytosol] + l-phenylalanine [extracellular space]
   Genes: Slc7a6 and Slc3a2

760. Y+LAT2 Utilized transport
   l-valine [cytosol] + sodium [extracellular space] + l-phenylalanine [extracellular space] => l-phenylalanine [cytosol] + sodium [cytosol] + l-valine [extracellular space]
   Genes: Slc7a6 and Slc3a2

761. Amino Acid-Polyamine-Organocation (APC) TCDB:2.A.3.8.1
   l-valine [cytosol] + l-serine [extracellular space] <=> l-serine [cytosol] + l-valine [extracellular space]
   Genes: Slc7a5

762. Y+LAT2 Utilized transport
   l-serine [cytosol] + sodium [extracellular space] + l-tryptophan [extracellular space] => l-tryptophan [cytosol] + sodium [cytosol] + l-serine [extracellular space]
   Genes: Slc7a6 and Slc3a2

763. Y+LAT2 Utilized transport
   l-tryptophan [cytosol] + sodium [extracellular space] + l-serine [extracellular space] => l-serine [cytosol] + sodium [cytosol] + l-tryptophan [extracellular space]
   Genes: Slc7a6 and Slc3a2

764. Y+LAT2 Utilized transport
   l-serine [cytosol] + sodium [extracellular space] + l-tyrosine [extracellular space] => l-tyrosine [cytosol] + sodium [cytosol] + l-serine [extracellular space]
   Genes: Slc7a6 and Slc3a2

765. Y+LAT2 Utilized transport
   l-tyrosine [cytosol] + sodium [extracellular space] + l-serine [extracellular space] => l-serine [cytosol] + sodium [cytosol] + l-tyrosine [extracellular space]
   Genes: Slc7a6 and Slc3a2

766. Y+LAT2 Utilized transport
   l-serine [cytosol] + sodium [extracellular space] + l-proline [extracellular space] => l-proline [cytosol] + sodium [cytosol] + l-serine [extracellular space]
   Genes: Slc7a6 and Slc3a2

767. Amino Acid-Polyamine-Organocation (APC) TCDB:2.A.3.8.1
   l-proline [cytosol] + l-tyrosine [extracellular space] <=> l-tyrosine [cytosol] + l-proline [extracellular space]
   Genes: Slc7a5

768. Amino Acid-Polyamine-Organocation (APC) TCDB:2.A.3.8.1
   l-valine [cytosol] + l-proline [extracellular space] <=> l-proline [cytosol] + l-valine [extracellular space]
   Genes: Slc7a5 and Slc3a2

769. Amino Acid-Polyamine-Organocation (APC) TCDB:2.A.3.8.1
   l-threonine [cytosol] + l-proline [extracellular space] <=> l-proline [cytosol] + l-threonine [extracellular space]
   Genes: Slc7a5 and Slc3a2

770. Y+LAT2 Utilized transport
   l-proline [cytosol] + sodium [extracellular space] + l-serine [extracellular space] => l-serine [cytosol] + sodium [cytosol] + l-proline [extracellular space]
   Genes: Slc7a6 and Slc3a2

771. Y+LAT2 Utilized transport
   l-tryptophan [cytosol] + sodium [extracellular space] + l-proline [extracellular space] => l-proline [cytosol] + sodium [cytosol] + l-tryptophan [extracellular space]
   Genes: Slc7a6 and Slc3a2

772. Y+LAT2 Utilized transport
   l-proline [cytosol] + sodium [extracellular space] + l-tryptophan [extracellular space] => l-tryptophan [cytosol] + sodium [cytosol] + l-proline [extracellular space]
   Genes: Slc7a6 and Slc3a2

773. Y+LAT2 Utilized transport
   l-tyrosine [cytosol] + sodium [extracellular space] + l-proline [extracellular space] => l-proline [cytosol] + sodium [cytosol] + l-tyrosine [extracellular space]
   Genes: Slc7a6 and Slc3a2

774. Y+LAT2 Utilized transport
   l-proline [cytosol] + sodium [extracellular space] + l-tyrosine [extracellular space] => l-tyrosine [cytosol] + sodium [cytosol] + l-proline [extracellular space]
   Genes: Slc7a6 and Slc3a2

775. Y+LAT2 Utilized transport
   l-valine [cytosol] + sodium [extracellular space] + l-proline [extracellular space] => l-proline [cytosol] + sodium [cytosol] + l-valine [extracellular space]
   Genes: Slc7a6 and Slc3a2

776. Y+LAT2 Utilized transport
   l-proline [cytosol] + sodium [extracellular space] + l-valine [extracellular space] => l-valine [cytosol] + sodium [cytosol] + l-proline [extracellular space]
   Genes: Slc7a6 and Slc3a2

777. Y+LAT2 Utilized transport
   l-threonine [cytosol] + sodium [extracellular space] + l-proline [extracellular space] => l-proline [cytosol] + sodium [cytosol] + l-threonine [extracellular space]
   Genes: Slc7a6 and Slc3a2

778. Y+LAT2 Utilized transport
   l-proline [cytosol] + sodium [extracellular space] + l-threonine [extracellular space] => l-threonine [cytosol] + sodium [cytosol] + l-proline [extracellular space]
   Genes: Slc7a6 and Slc3a2

779. Amino Acid-Polyamine-Organocation (APC) TCDB:2.A.3.8.1
   l-threonine [cytosol] + l-tryptophan [extracellular space] <=> l-tryptophan [cytosol] + l-threonine [extracellular space]
   Genes: Slc7a5

780. Amino Acid-Polyamine-Organocation (APC) TCDB:2.A.3.8.1
   l-threonine [cytosol] + l-tyrosine [extracellular space] <=> l-tyrosine [cytosol] + l-threonine [extracellular space]
   Genes: Slc7a5

781. Amino Acid-Polyamine-Organocation (APC) TCDB:2.A.3.8.1
   l-threonine [cytosol] + l-valine [extracellular space] <=> l-valine [cytosol] + l-threonine [extracellular space]
   Genes: Slc7a5 and Slc3a2

782. Y+LAT2 Utilized transport
   l-tryptophan [cytosol] + sodium [extracellular space] + l-threonine [extracellular space] => l-threonine [cytosol] + sodium [cytosol] + l-tryptophan [extracellular space]
   Genes: Slc7a6 and Slc3a2

783. Y+LAT2 Utilized transport
   l-threonine [cytosol] + sodium [extracellular space] + l-tryptophan [extracellular space] => l-tryptophan [cytosol] + sodium [cytosol] + l-threonine [extracellular space]
   Genes: Slc7a6 and Slc3a2

784. Y+LAT2 Utilized transport
   l-tyrosine [cytosol] + sodium [extracellular space] + l-threonine [extracellular space] => l-threonine [cytosol] + sodium [cytosol] + l-tyrosine [extracellular space]
   Genes: Slc7a6 and Slc3a2

785. Y+LAT2 Utilized transport
   l-threonine [cytosol] + sodium [extracellular space] + l-phenylalanine [extracellular space] => l-phenylalanine [cytosol] + sodium [cytosol] + l-threonine [extracellular space]
   Genes: Slc7a6 and Slc3a2

786. Y+LAT2 Utilized transport
   l-valine [cytosol] + sodium [extracellular space] + l-threonine [extracellular space] => l-threonine [cytosol] + sodium [cytosol] + l-valine [extracellular space]
   Genes: Slc7a6 and Slc3a2

787. Y+LAT2 Utilized transport
   l-threonine [cytosol] + sodium [extracellular space] + l-tyrosine [extracellular space] => l-tyrosine [cytosol] + sodium [cytosol] + l-threonine [extracellular space]
   Genes: Slc7a6 and Slc3a2

788. Y+LAT2 Utilized transport
   l-lysinium(1+) [cytosol] + sodium [extracellular space] + l-threonine [extracellular space] => l-threonine [cytosol] + sodium [cytosol] + l-lysinium(1+) [extracellular space]
   Genes: Slc7a6 and Slc3a2

789. Amino Acid-Polyamine-Organocation (APC) TCDB:2.A.3.8.15
   l-proline [cytosol] + l-lysinium(1+) [extracellular space] => l-lysinium(1+) [cytosol] + l-proline [extracellular space]
   Genes: (Slc7a6 or Slc7a9) and Slc3a2

790. Amino Acid-Polyamine-Organocation (APC) TCDB:2.A.3.8.15
   l-valine [cytosol] + l-lysinium(1+) [extracellular space] => l-lysinium(1+) [cytosol] + l-valine [extracellular space]
   Genes: (Slc7a6 or Slc7a9) and Slc3a2

791. Amino Acid-Polyamine-Organocation (APC) TCDB:2.A.3.8.1
   l-valine [cytosol] + l-tryptophan [extracellular space] <=> l-tryptophan [cytosol] + l-valine [extracellular space]
   Genes: Slc7a5

792. Amino Acid-Polyamine-Organocation (APC) TCDB:2.A.3.8.1
   l-tyrosine [cytosol] + l-tryptophan [extracellular space] <=> l-tryptophan [cytosol] + l-tyrosine [extracellular space]
   Genes: Slc7a5

793. Y+LAT2 Utilized transport
   l-tryptophan [cytosol] + sodium [extracellular space] + l-tyrosine [extracellular space] => l-tyrosine [cytosol] + sodium [cytosol] + l-tryptophan [extracellular space]
   Genes: Slc7a6 and Slc3a2

794. Y+LAT2 Utilized transport
   l-tyrosine [cytosol] + sodium [extracellular space] + l-tryptophan [extracellular space] => l-tryptophan [cytosol] + sodium [cytosol] + l-tyrosine [extracellular space]
   Genes: Slc7a6 and Slc3a2

795. Y+LAT2 Utilized transport
   l-tryptophan [cytosol] + sodium [extracellular space] + l-valine [extracellular space] => l-valine [cytosol] + sodium [cytosol] + l-tryptophan [extracellular space]
   Genes: Slc7a6 and Slc3a2

796. Y+LAT2 Utilized transport
   l-valine [cytosol] + sodium [extracellular space] + l-tryptophan [extracellular space] => l-tryptophan [cytosol] + sodium [cytosol] + l-valine [extracellular space]
   Genes: Slc7a6 and Slc3a2

797. Amino Acid-Polyamine-Organocation (APC) TCDB:2.A.3.8.1
   l-valine [cytosol] + l-tyrosine [extracellular space] <=> l-tyrosine [cytosol] + l-valine [extracellular space]
   Genes: Slc7a5

798. Y+LAT2 Utilized transport
   l-tyrosine [cytosol] + sodium [extracellular space] + l-valine [extracellular space] => l-valine [cytosol] + sodium [cytosol] + l-tyrosine [extracellular space]
   Genes: Slc7a6 and Slc3a2

799. Y+LAT2 Utilized transport
   l-valine [cytosol] + sodium [extracellular space] + l-tyrosine [extracellular space] => l-tyrosine [cytosol] + sodium [cytosol] + l-valine [extracellular space]
   Genes: Slc7a6 and Slc3a2

800. Y+LAT2 Utilized transport
   l-serine [cytosol] + sodium [extracellular space] + l-valine [extracellular space] => l-valine [cytosol] + sodium [cytosol] + l-serine [extracellular space]
   Genes: Slc7a6 and Slc3a2

801. Y+LAT2 Utilized transport
   l-valine [cytosol] + sodium [extracellular space] + l-serine [extracellular space] => l-serine [cytosol] + sodium [cytosol] + l-valine [extracellular space]
   Genes: Slc7a6 and Slc3a2

802. Y+LAT2 Utilized transport
   l-threonine [cytosol] + sodium [extracellular space] + l-valine [extracellular space] => l-valine [cytosol] + sodium [cytosol] + l-threonine [extracellular space]
   Genes: Slc7a6 and Slc3a2

803. Amino Acid-Polyamine-Organocation (APC) TCDB:2.A.3.8.15
   l-valine [cytosol] + l-argininium(1+) [extracellular space] => l-argininium(1+) [cytosol] + l-valine [extracellular space]
   Genes: (Slc7a6 or Slc7a9) and Slc3a2

804. Amino Acid-Polyamine-Organocation (APC) TCDB:2.A.3.8.15
   l-threonine [cytosol] + l-lysinium(1+) [extracellular space] => l-lysinium(1+) [cytosol] + l-threonine [extracellular space]
   Genes: (Slc7a6 or Slc7a9) and Slc3a2

805. Amino Acid-Polyamine-Organocation (APC) TCDB:2.A.3.8.15
   l-threonine [cytosol] + l-argininium(1+) [extracellular space] => l-argininium(1+) [cytosol] + l-threonine [extracellular space]
   Genes: (Slc7a6 or Slc7a9) and Slc3a2

806. Amino Acid-Polyamine-Organocation (APC) TCDB:2.A.3.8.15
   ornithine [extracellular space] + l-homoserine [cytosol] => ornithine [cytosol] + l-homoserine [extracellular space]
   Genes: (Slc7a6 or Slc7a9) and Slc3a2

807. calcium (Ca+2) transport out via proton antiport (periplasm)
   proton [extracellular space] + calcium [cytosol] => proton [cytosol] + calcium [extracellular space]
   Genes: Letm1

808. Na+/Ca2+-NH4+ exchange
   ammonium [extracellular space] + 4 sodium [cytosol] + calcium [extracellular space] <=> ammonium [cytosol] + 4 sodium [extracellular space] + calcium [cytosol]
   Genes: Slc24a1 or Slc24a2 or Slc24a3 or Slc24a4 or Slc24a5

809. cholate transport via sodium cotransport
   2 sodium [extracellular space] + cholate c [extracellular space] => 2 sodium [cytosol] + cholate c [cytosol]
   Genes: Slc10a1 or Slc10a2

810. ABC bile acid transporter
   atp c10h12n5o13p3 [cytosol] + h2o [cytosol] + cholate c [cytosol] => proton [cytosol] + phosphate [cytosol] + adp c10h12n5o10p2 [cytosol] + cholate c [extracellular space]
   Genes: Abcc3 or Abcb11

811. Coprostanol ABC bile acid transporter
   atp c10h12n5o13p3 [cytosol] + h2o [cytosol] + coprostanol [cytosol] => proton [cytosol] + phosphate [cytosol] + adp c10h12n5o10p2 [cytosol] + coprostanol [extracellular space]
   Genes: Abcc3 or Abcb11 or Abcc2 or Abcc4

812. Coprostanol transport via sodium cotransport
   2 sodium [extracellular space] + coprostanol [extracellular space] => 2 sodium [cytosol] + coprostanol [cytosol]
   Genes: Slc10a1 or Slc10a2

813. Creatine transport (sodium symport) (2:1)
   2 sodium [extracellular space] + creatine cytosol [extracellular space] <=> creatine cytosol [cytosol] + 2 sodium [cytosol]
   Genes: Slc6a8

814. Neurotransmitter:Sodium Symporter (NSS) TCDB:2.A.22.3.4
   creatine cytosol [cytosol] <=> creatine cytosol [extracellular space]
   Genes: Slc6a8

815. L-cystine/L-glutamate exchanger
   l-glutamate(1-) [cytosol] + l-cystine [extracellular space] <=> l-cystine [cytosol] + l-glutamate(1-) [extracellular space]
   Genes: Slc7a11 and Slc3a2

816. Glutamate extracellular major facillitator
   l-glutamate(1-) [extracellular space] + sodium [extracellular space] => l-glutamate(1-) [cytosol] + sodium [cytosol]
   Genes: Slc38a6

817. Dopa Transport by Ent4
   proton [extracellular space] + dopaminium(1+) [extracellular space] <=> proton [cytosol] + dopaminium(1+) [cytosol]
   Genes: Slc29a3 or Slc29a4

818. Dopamine secretion via secretory vesicle (ATP driven)
   2 atp c10h12n5o13p3 [cytosol] + 2 h2o [cytosol] + 3 dopaminium(1+) [cytosol] => 2 proton [cytosol] + 2 phosphate [cytosol] + 2 adp c10h12n5o10p2 [cytosol] + 3 dopaminium(1+) [extracellular space]
   Genes: Slc18a1 or Slc18a2

819. fatty acid transport via diffusion
   eicosatetranoic acid [extracellular space] <=> eicosatetranoic acid [cytosol]
   Genes: Slc27a1 or Slc27a2 or Slc27a3 or Slc27a4 or Slc27a5 or Slc27a6

820. HMR 0359
   atp c10h12n5o13p3 [cytosol] + h2o [cytosol] + eicosatetranoic acid [cytosol] => proton [cytosol] + phosphate [cytosol] + adp c10h12n5o10p2 [cytosol] + eicosatetranoic acid [extracellular space]
   Genes: Abca1

821. fatty acid transport via diffusion
   elaidic acid [extracellular space] <=> elaidic acid [cytosol]
   Genes: Slc27a1 or Slc27a2 or Slc27a3 or Slc27a4 or Slc27a5 or Slc27a6

822. ATP-binding Cassette (ABC) TCDB:3.A.1.211.1
   atp c10h12n5o13p3 [cytosol] + h2o [cytosol] + elaidic acid [cytosol] => proton [cytosol] + phosphate [cytosol] + adp c10h12n5o10p2 [cytosol] + elaidic acid [extracellular space]
   Genes: Abca1

823. fatty acid electroneutral transport
   sodium [cytosol] + nervonic acid [cytosol] <=> sodium [extracellular space] + nervonic acid [extracellular space]
   Genes: Slc27a3 or Slc27a4 or Slc27a1 or Slc27a2 or Slc27a5 or Slc27a6

824. Transport of 15-Tetracosenoate, Diffusion
   atp c10h12n5o13p3 [cytosol] + h2o [cytosol] + nervonic acid [extracellular space] => proton [cytosol] + phosphate [cytosol] + adp c10h12n5o10p2 [cytosol] + nervonic acid [cytosol]
   Genes: Slc27a1 or Slc27a2 or Slc27a3 or Slc27a4 or Slc27a5 or Slc27a6

825. Transport of Bile Acid, Sulfochenodeoxycholate, Active Transport
   atp c10h12n5o13p3 [cytosol] + h2o [cytosol] + sulfochenodeoxycholate [cytosol] => proton [cytosol] + phosphate [cytosol] + adp c10h12n5o10p2 [cytosol] + sulfochenodeoxycholate [extracellular space]
   Genes: Abcc3 or Abcc4 or Abcc2 or Abcg2

826. Glycoside-Pentoside-Hexuronide (GPH):Cation Symporter TCDB:2.A.28.1.1
   2 sodium [extracellular space] + sulfochenodeoxycholate [extracellular space] => 2 sodium [cytosol] + sulfochenodeoxycholate [cytosol]
   Genes: Slc10a1

827. HMR 0191
   tridecanoic acid [extracellular space] <=> tridecanoic acid [cytosol]
   Genes: Slc27a6 or Fabp3 or Slc27a1 or Cd36 or Slc27a3 or LOC100754451 or Fabp1 or Fabp7 or Fabp5 or Slc27a4 or Fabp6 or Fabp4 or Fabp12 or Fabp9

828. HMR 0194
   atp c10h12n5o13p3 [cytosol] + h2o [cytosol] + tridecanoic acid [cytosol] => proton [cytosol] + phosphate [cytosol] + adp c10h12n5o10p2 [cytosol] + tridecanoic acid [extracellular space]
   Genes: Abca1

829. HMR 0203
   7z-tetradecenoic acid [extracellular space] <=> 7z-tetradecenoic acid [cytosol]
   Genes: Slc27a6 or Fabp3 or Slc27a1 or Cd36 or Slc27a3 or LOC100754451 or Fabp1 or Fabp7 or Fabp5 or Slc27a4 or Fabp6 or Fabp4 or Fabp12 or Fabp9

830. HMR 0207
   atp c10h12n5o13p3 [cytosol] + h2o [cytosol] + 7z-tetradecenoic acid [cytosol] => proton [cytosol] + phosphate [cytosol] + adp c10h12n5o10p2 [cytosol] + 7z-tetradecenoic acid [extracellular space]
   Genes: Abca1

831. HMR 0208
   5z-tetradecenoic acid [extracellular space] <=> 5z-tetradecenoic acid [cytosol]
   Genes: Slc27a6 or Fabp3 or Slc27a1 or Cd36 or Slc27a3 or LOC100754451 or Fabp1 or Fabp7 or Fabp5 or Slc27a4 or Fabp6 or Fabp4 or Fabp12 or Fabp9

832. HMR 0211
   atp c10h12n5o13p3 [cytosol] + h2o [cytosol] + 5z-tetradecenoic acid [cytosol] => proton [cytosol] + phosphate [cytosol] + adp c10h12n5o10p2 [cytosol] + 5z-tetradecenoic acid [extracellular space]
   Genes: Abca1

833. HMR 0232
   7z-hexadecenoic acid [extracellular space] <=> 7z-hexadecenoic acid [cytosol]
   Genes: Slc27a6 or Fabp3 or Slc27a1 or Cd36 or Slc27a3 or LOC100754451 or Fabp1 or Fabp7 or Fabp5 or Slc27a4 or Fabp6 or Fabp4 or Fabp12 or Fabp9

834. HMR 0235
   atp c10h12n5o13p3 [cytosol] + h2o [cytosol] + 7z-hexadecenoic acid [cytosol] => proton [cytosol] + phosphate [cytosol] + adp c10h12n5o10p2 [cytosol] + 7z-hexadecenoic acid [extracellular space]
   Genes: Abca1

835. HMR 0240
   10z-heptadecenoic acid [extracellular space] <=> 10z-heptadecenoic acid [cytosol]
   Genes: Slc27a6 or Fabp3 or Slc27a1 or Cd36 or Slc27a3 or LOC100754451 or Fabp1 or Fabp7 or Fabp5 or Slc27a4 or Fabp6 or Fabp4 or Fabp12 or Fabp9

836. HMR 0243
   atp c10h12n5o13p3 [cytosol] + h2o [cytosol] + 10z-heptadecenoic acid [cytosol] => proton [cytosol] + phosphate [cytosol] + adp c10h12n5o10p2 [cytosol] + 10z-heptadecenoic acid [extracellular space]
   Genes: Abca1

837. HMR 0244
   9z-heptadecenoic acid [extracellular space] <=> 9z-heptadecenoic acid [cytosol]
   Genes: Slc27a6 or Fabp3 or Slc27a1 or Cd36 or Slc27a3 or LOC100754451 or Fabp1 or Fabp7 or Fabp5 or Slc27a4 or Fabp6 or Fabp4 or Fabp12 or Fabp9

838. HMR 0247
   atp c10h12n5o13p3 [cytosol] + h2o [cytosol] + 9z-heptadecenoic acid [cytosol] => proton [cytosol] + phosphate [cytosol] + adp c10h12n5o10p2 [cytosol] + 9z-heptadecenoic acid [extracellular space]
   Genes: Abca1

839. HMR 0254
   13z-octadecenoic acid [extracellular space] <=> 13z-octadecenoic acid [cytosol]
   Genes: Slc27a6 or Fabp3 or Slc27a1 or Cd36 or Slc27a3 or LOC100754451 or Fabp1 or Fabp7 or Fabp5 or Slc27a4 or Fabp6 or Fabp4 or Fabp12 or Fabp9

840. HMR 0257
   atp c10h12n5o13p3 [cytosol] + h2o [cytosol] + 13z-octadecenoic acid [cytosol] => proton [cytosol] + phosphate [cytosol] + adp c10h12n5o10p2 [cytosol] + 13z-octadecenoic acid [extracellular space]
   Genes: Abca1

841. HMR 0270
   7z-octadecenoic acid [extracellular space] <=> 7z-octadecenoic acid [cytosol]
   Genes: Slc27a6 or Fabp3 or Slc27a1 or Cd36 or Slc27a3 or LOC100754451 or Fabp1 or Fabp7 or Fabp5 or Slc27a4 or Fabp6 or Fabp4 or Fabp12 or Fabp9

842. HMR 0273
   atp c10h12n5o13p3 [cytosol] + h2o [cytosol] + 7z-octadecenoic acid [cytosol] => proton [cytosol] + phosphate [cytosol] + adp c10h12n5o10p2 [cytosol] + 7z-octadecenoic acid [extracellular space]
   Genes: Abca1

843. HMR 0278
   nonadecanoic acid [extracellular space] <=> nonadecanoic acid [cytosol]
   Genes: Slc27a6 or Fabp3 or Slc27a1 or Cd36 or Slc27a3 or LOC100754451 or Fabp1 or Fabp7 or Fabp5 or Slc27a4 or Fabp6 or Fabp4 or Fabp12 or Fabp9

844. HMR 0281
   atp c10h12n5o13p3 [cytosol] + h2o [cytosol] + nonadecanoic acid [cytosol] => proton [cytosol] + phosphate [cytosol] + adp c10h12n5o10p2 [cytosol] + nonadecanoic acid [extracellular space]
   Genes: Abca1

845. HMR 0288
   13z-eicosenoic acid [extracellular space] <=> 13z-eicosenoic acid [cytosol]
   Genes: Slc27a6 or Fabp3 or Slc27a1 or Cd36 or Slc27a3 or LOC100754451 or Fabp1 or Fabp7 or Fabp5 or Slc27a4 or Fabp6 or Fabp4 or Fabp12 or Fabp9

846. HMR 0291
   atp c10h12n5o13p3 [cytosol] + h2o [cytosol] + 13z-eicosenoic acid [cytosol] => proton [cytosol] + phosphate [cytosol] + adp c10h12n5o10p2 [cytosol] + 13z-eicosenoic acid [extracellular space]
   Genes: Abca1

847. HMR 0296
   9z-eicosenoic acid [extracellular space] <=> 9z-eicosenoic acid [cytosol]
   Genes: Slc27a6 or Fabp3 or Slc27a1 or Cd36 or Slc27a3 or LOC100754451 or Fabp1 or Fabp7 or Fabp5 or Slc27a4 or Fabp6 or Fabp4 or Fabp12 or Fabp9

848. HMR 0299
   atp c10h12n5o13p3 [cytosol] + h2o [cytosol] + 9z-eicosenoic acid [cytosol] => proton [cytosol] + phosphate [cytosol] + adp c10h12n5o10p2 [cytosol] + 9z-eicosenoic acid [extracellular space]
   Genes: Abca1

849. HMR 0300
   8z,11z-eicosadienoic acid [extracellular space] <=> 8z,11z-eicosadienoic acid [cytosol]
   Genes: Slc27a6 or Fabp3 or Slc27a1 or Cd36 or Slc27a3 or LOC100754451 or Fabp1 or Fabp7 or Fabp5 or Slc27a4 or Fabp6 or Fabp4 or Fabp12 or Fabp9

850. HMR 0303
   atp c10h12n5o13p3 [cytosol] + h2o [cytosol] + 8z,11z-eicosadienoic acid [cytosol] => proton [cytosol] + phosphate [cytosol] + adp c10h12n5o10p2 [cytosol] + 8z,11z-eicosadienoic acid [extracellular space]
   Genes: Abca1

851. HMR 0304
   5z,8z,11z-eicosatrienoic acid [extracellular space] <=> 5z,8z,11z-eicosatrienoic acid [cytosol]
   Genes: Slc27a6 or Fabp3 or Slc27a1 or Cd36 or Slc27a3 or LOC100754451 or Fabp1 or Fabp7 or Fabp5 or Slc27a4 or Fabp6 or Fabp4 or Fabp12 or Fabp9

852. HMR 0307
   atp c10h12n5o13p3 [cytosol] + h2o [cytosol] + 5z,8z,11z-eicosatrienoic acid [cytosol] => proton [cytosol] + phosphate [cytosol] + adp c10h12n5o10p2 [cytosol] + 5z,8z,11z-eicosatrienoic acid [extracellular space]
   Genes: Abca1

853. HMR 0308
   heneicosanoic acid [extracellular space] <=> heneicosanoic acid [cytosol]
   Genes: Slc27a6 or Fabp3 or Slc27a1 or Cd36 or Slc27a3 or LOC100754451 or Fabp1 or Fabp7 or Fabp5 or Slc27a4 or Fabp6 or Fabp4 or Fabp12 or Fabp9

854. HMR 0311
   atp c10h12n5o13p3 [cytosol] + h2o [cytosol] + heneicosanoic acid [cytosol] => proton [cytosol] + phosphate [cytosol] + adp c10h12n5o10p2 [cytosol] + heneicosanoic acid [extracellular space]
   Genes: Abca1

855. HMR 0322
   11z-docosenoic acid [extracellular space] <=> 11z-docosenoic acid [cytosol]
   Genes: Slc27a6 or Fabp3 or Slc27a1 or Cd36 or Slc27a3 or LOC100754451 or Fabp1 or Fabp7 or Fabp5 or Slc27a4 or Fabp6 or Fabp4 or Fabp12 or Fabp9

856. HMR 0325
   atp c10h12n5o13p3 [cytosol] + h2o [cytosol] + 11z-docosenoic acid [cytosol] => proton [cytosol] + phosphate [cytosol] + adp c10h12n5o10p2 [cytosol] + 11z-docosenoic acid [extracellular space]
   Genes: Abca1

857. HMR 0326
   tricosanoic acid [extracellular space] <=> tricosanoic acid [cytosol]
   Genes: Slc27a6 or Fabp3 or Slc27a1 or Cd36 or Slc27a3 or LOC100754451 or Fabp1 or Fabp7 or Fabp5 or Slc27a4 or Fabp6 or Fabp4 or Fabp12 or Fabp9

858. HMR 0329
   atp c10h12n5o13p3 [cytosol] + h2o [cytosol] + tricosanoic acid [cytosol] => proton [cytosol] + phosphate [cytosol] + adp c10h12n5o10p2 [cytosol] + tricosanoic acid [extracellular space]
   Genes: Abca1

859. HMR 0344
   17z-hexacosenoic acid [extracellular space] <=> 17z-hexacosenoic acid [cytosol]
   Genes: Slc27a6 or Fabp3 or Slc27a1 or Cd36 or Slc27a3 or LOC100754451 or Fabp1 or Fabp7 or Fabp5 or Slc27a4 or Fabp6 or Fabp4 or Fabp12 or Fabp9

860. HMR 0347
   atp c10h12n5o13p3 [cytosol] + h2o [cytosol] + 17z-hexacosenoic acid [cytosol] => proton [cytosol] + phosphate [cytosol] + adp c10h12n5o10p2 [cytosol] + 17z-hexacosenoic acid [extracellular space]
   Genes: Abca1

861. HMR 0380
   11z,14z,17z-eicosatrienoic acid [extracellular space] <=> 11z,14z,17z-eicosatrienoic acid [cytosol]
   Genes: Slc27a6 or Fabp3 or Slc27a1 or Cd36 or Slc27a3 or LOC100754451 or Fabp1 or Fabp7 or Fabp5 or Slc27a4 or Fabp6 or Fabp4 or Fabp12 or Fabp9

862. HMR 0383
   atp c10h12n5o13p3 [cytosol] + h2o [cytosol] + 11z,14z,17z-eicosatrienoic acid [cytosol] => proton [cytosol] + phosphate [cytosol] + adp c10h12n5o10p2 [cytosol] + 11z,14z,17z-eicosatrienoic acid [extracellular space]
   Genes: Abca1

863. HMR 0384
   13z,16z,19z-docosatrienoic acid [extracellular space] <=> 13z,16z,19z-docosatrienoic acid [cytosol]
   Genes: Slc27a6 or Fabp3 or Slc27a1 or Cd36 or Slc27a3 or LOC100754451 or Fabp1 or Fabp7 or Fabp5 or Slc27a4 or Fabp6 or Fabp4 or Fabp12 or Fabp9

864. HMR 0387
   atp c10h12n5o13p3 [cytosol] + h2o [cytosol] + 13z,16z,19z-docosatrienoic acid [cytosol] => proton [cytosol] + phosphate [cytosol] + adp c10h12n5o10p2 [cytosol] + 13z,16z,19z-docosatrienoic acid [extracellular space]
   Genes: Abca1

865. HMR 0388
   10z,13z,16z,19z-docosatetraenoic acid [extracellular space] <=> 10z,13z,16z,19z-docosatetraenoic acid [cytosol]
   Genes: Slc27a6 or Fabp3 or Slc27a1 or Cd36 or Slc27a3 or LOC100754451 or Fabp1 or Fabp7 or Fabp5 or Slc27a4 or Fabp6 or Fabp4 or Fabp12 or Fabp9

866. HMR 0391
   atp c10h12n5o13p3 [cytosol] + h2o [cytosol] + 10z,13z,16z,19z-docosatetraenoic acid [cytosol] => proton [cytosol] + phosphate [cytosol] + adp c10h12n5o10p2 [cytosol] + 10z,13z,16z,19z-docosatetraenoic acid [extracellular space]
   Genes: Abca1

867. HMR 0392
   12z,15z,18z,21z-tetracosatetraenoic acid [extracellular space] <=> 12z,15z,18z,21z-tetracosatetraenoic acid [cytosol]
   Genes: Slc27a6 or Fabp3 or Slc27a1 or Cd36 or Slc27a3 or LOC100754451 or Fabp1 or Fabp7 or Fabp5 or Slc27a4 or Fabp6 or Fabp4 or Fabp12 or Fabp9

868. HMR 0395
   atp c10h12n5o13p3 [cytosol] + h2o [cytosol] + 12z,15z,18z,21z-tetracosatetraenoic acid [cytosol] => proton [cytosol] + phosphate [cytosol] + adp c10h12n5o10p2 [cytosol] + 12z,15z,18z,21z-tetracosatetraenoic acid [extracellular space]
   Genes: Abca1

869. HMR 0428
   11z,14z-eicosadienoic acid [extracellular space] <=> 11z,14z-eicosadienoic acid [cytosol]
   Genes: Slc27a6 or Fabp3 or Slc27a1 or Cd36 or Slc27a3 or LOC100754451 or Fabp1 or Fabp7 or Fabp5 or Slc27a4 or Fabp6 or Fabp4 or Fabp12 or Fabp9

870. HMR 0431
   atp c10h12n5o13p3 [cytosol] + h2o [cytosol] + 11z,14z-eicosadienoic acid [cytosol] => proton [cytosol] + phosphate [cytosol] + adp c10h12n5o10p2 [cytosol] + 11z,14z-eicosadienoic acid [extracellular space]
   Genes: Abca1

871. HMR 0432
   13z,16z-docosadienoic acid [extracellular space] <=> 13z,16z-docosadienoic acid [cytosol]
   Genes: Slc27a6 or Fabp3 or Slc27a1 or Cd36 or Slc27a3 or LOC100754451 or Fabp1 or Fabp7 or Fabp5 or Slc27a4 or Fabp6 or Fabp4 or Fabp12 or Fabp9

872. HMR 0435
   atp c10h12n5o13p3 [cytosol] + h2o [cytosol] + 13z,16z-docosadienoic acid [cytosol] => proton [cytosol] + phosphate [cytosol] + adp c10h12n5o10p2 [cytosol] + 13z,16z-docosadienoic acid [extracellular space]
   Genes: Abca1

873. HMR 0436
   10z,13z,16z-docosatriynoic acid [extracellular space] <=> 10z,13z,16z-docosatriynoic acid [cytosol]
   Genes: Slc27a6 or Fabp3 or Slc27a1 or Cd36 or Slc27a3 or LOC100754451 or Fabp1 or Fabp7 or Fabp5 or Slc27a4 or Fabp6 or Fabp4 or Fabp12 or Fabp9

874. HMR 0439
   atp c10h12n5o13p3 [cytosol] + h2o [cytosol] + 10z,13z,16z-docosatriynoic acid [cytosol] => proton [cytosol] + phosphate [cytosol] + adp c10h12n5o10p2 [cytosol] + 10z,13z,16z-docosatriynoic acid [extracellular space]
   Genes: Abca1

875. Isochenodeoxycholic acid ABC bile acid transporter
   atp c10h12n5o13p3 [cytosol] + h2o [cytosol] + isochenodeoxycholic acid; 3beta,7alpha-dihydroxy-5beta-cholanic acid [cytosol] => proton [cytosol] + phosphate [cytosol] + adp c10h12n5o10p2 [cytosol] + isochenodeoxycholic acid; 3beta,7alpha-dihydroxy-5beta-cholanic acid [extracellular space]
   Genes: Abcc3 or Abcb11 or Abcc2 or Abcc4

876. Isochenodeoxycholic acid transport via sodium cotransport
   2 sodium [extracellular space] + isochenodeoxycholic acid; 3beta,7alpha-dihydroxy-5beta-cholanic acid [extracellular space] => 2 sodium [cytosol] + isochenodeoxycholic acid; 3beta,7alpha-dihydroxy-5beta-cholanic acid [cytosol]
   Genes: Slc10a1 or Slc10a2

877. Isocholic acid ABC bile acid transporter
   atp c10h12n5o13p3 [cytosol] + h2o [cytosol] + isochenodeoxycholic acid; 3beta,7alpha,12alpha-trihydroxy-5beta-cholanic acid [cytosol] => proton [cytosol] + phosphate [cytosol] + adp c10h12n5o10p2 [cytosol] + isochenodeoxycholic acid; 3beta,7alpha,12alpha-trihydroxy-5beta-cholanic acid [extracellular space]
   Genes: Abcc3 or Abcb11 or Abcc2 or Abcc4

878. Isocholic acid transport via sodium cotransport
   2 sodium [extracellular space] + isochenodeoxycholic acid; 3beta,7alpha,12alpha-trihydroxy-5beta-cholanic acid [extracellular space] => 2 sodium [cytosol] + isochenodeoxycholic acid; 3beta,7alpha,12alpha-trihydroxy-5beta-cholanic acid [cytosol]
   Genes: Slc10a1 or Slc10a2

879. Mg influx via ion channel
   magnesium [extracellular space] => magnesium [cytosol]
   Genes: Trpm6 or Trpm7

880. magnesium efflux, sodium dependent
   sodium [extracellular space] + magnesium [cytosol] => sodium [cytosol] + magnesium [extracellular space]
   Genes: Slc41a1

881. Transport by Pcft into the cell
   proton [extracellular space] + 5,10-methylenetetrahydrofolate [extracellular space] => proton [cytosol] + 5,10-methylenetetrahydrofolate [cytosol]
   Genes: Slc46a1

882. Transport by ABCa11 into Extracellular Space
   atp c10h12n5o13p3 [cytosol] + h2o [cytosol] + 5,10-methylenetetrahydrofolate [cytosol] => proton [cytosol] + phosphate [cytosol] + adp c10h12n5o10p2 [cytosol] + 5,10-methylenetetrahydrofolate [extracellular space]
   Genes: Abcc1 or Abcc2 or Abcc5 or Abcg2

883. Heme Transport by ABCg2
   atp c10h12n5o13p3 [cytosol] + h2o [cytosol] + protoheme c34h30fen4o4 [cytosol] => proton [cytosol] + phosphate [cytosol] + adp c10h12n5o10p2 [cytosol] + protoheme c34h30fen4o4 [extracellular space]
   Genes: Abcg2

884. heme transport
   protoheme c34h30fen4o4 [extracellular space] <=> protoheme c34h30fen4o4 [cytosol]
   Genes: Slc46a1 or Lrp1 or Slc48a1 or Flvcr1

885. phosphatidylserine flippase
   atp c10h12n5o13p3 [cytosol] + h2o [cytosol] + phosphatidylserine [extracellular space] => proton [cytosol] + phosphate [cytosol] + adp c10h12n5o10p2 [cytosol] + phosphatidylserine [cytosol]
   Genes: Atp8a1 or Atp10a

886. Phosphatidylserine Transport by ABCa1
   atp c10h12n5o13p3 [cytosol] + h2o [cytosol] + phosphatidylserine [cytosol] => proton [cytosol] + phosphate [cytosol] + adp c10h12n5o10p2 [cytosol] + phosphatidylserine [extracellular space]
   Genes: Abca1

887. Zinc (Zn2+)-Iron (Fe2+) Permease (ZIP), TCDB:2.A.55.2.3
   proton [extracellular space] + zinc [extracellular space] => proton [cytosol] + zinc [cytosol]
   Genes: Slc39a12 or Slc39a4 or Slc30a8 or Slc30a10 or Slc39a13 or Slc39a8 or Slc39a14 or Slc11a1 or Slc39a9 or Slc39a6 or Slc39a5 or Slc39a3 or Slc39a11 or Slc39a10 or Slc39a1 or Slc30a9

888. Zinc extracellular transport
   zinc [cytosol] => zinc [extracellular space]
   Genes: Slc30a4 or Slc30a1